# Carbon metabolism - Saxibacter everestensis
KEGG pathway sevr01200
Organism: Saxibacter everestensis (Prokaryotes > Bacteria > Actinomycetota > Saxibacter)
Genes are placed on KEGG's reference pathway by orthology. The organism may not use every step.
Class: Pathway map

Pentose phosphate pathway (Pentose phosphate cycle) (module M00004, complete in this genome)
1) beta-D-Glucose 6-phosphate => D-Glucono-1,5-lactone 6-phosphate. beta-D-Glucose 6-phosphate + NADP+ <=> D-Glucono-1,5-lactone 6-phosphate + NADPH + H+ (R02736, EC 1.1.1.363, 1.1.1.49). Catalysed by glucose-6-phosphate 1-dehydrogenase: LWF01_05480, zwf (LWF01_08255). Alternatively: beta-D-Glucose 6-phosphate + NAD+ <=> D-Glucono-1,5-lactone 6-phosphate + NADH + H+ (R10907, EC 1.1.1.363). Catalysed by glucose-6-phosphate 1-dehydrogenase: LWF01_05480, zwf.
2) D-Glucono-1,5-lactone 6-phosphate => 6-Phospho-D-gluconate. D-Glucono-1,5-lactone 6-phosphate + H2O <=> 6-Phospho-D-gluconate (R02035, EC 3.1.1.31). Catalysed by 6-phosphogluconolactonase: pgl (LWF01_08265).
3) 6-Phospho-D-gluconate => D-Ribulose 5-phosphate. 6-Phospho-D-gluconate + NADP+ <=> D-Ribulose 5-phosphate + CO2 + NADPH + H+ (R01528, EC 1.1.1.44). Catalysed by 6-phosphogluconate dehydrogenase: gndA (LWF01_14675), gnd (LWF01_17075). Alternatively: 6-Phospho-D-gluconate + NAD+ <=> D-Ribulose 5-phosphate + CO2 + NADH + H+ (R10221, EC 1.1.1.343). Catalysed by 6-phosphogluconate dehydrogenase: gndA, gnd.
4) D-Ribulose 5-phosphate <=> D-Xylulose 5-phosphate (R01529, EC 5.1.3.1). Catalysed by ribulose-phosphate 3-epimerase: rpe (LWF01_08590).
5) From the product of step 3: D-Ribulose 5-phosphate <=> D-Ribose 5-phosphate. D-Ribose 5-phosphate <=> D-Ribulose 5-phosphate (R01056, EC 5.3.1.6). Catalysed by ribose 5-phosphate isomerase B: LWF01_09750, LWF01_14635, LWF01_18490.
6) D-Ribose 5-phosphate + D-Xylulose 5-phosphate <=> Sedoheptulose 7-phosphate + D-Glyceraldehyde 3-phosphate. Sedoheptulose 7-phosphate + D-Glyceraldehyde 3-phosphate <=> D-Ribose 5-phosphate + D-Xylulose 5-phosphate (R01641, EC 2.2.1.1). Catalysed by transketolase: tkt (LWF01_08240).
7) Sedoheptulose 7-phosphate + D-Glyceraldehyde 3-phosphate <=> D-Erythrose 4-phosphate + D-Fructose 6-phosphate (R08575, EC 2.2.1.2). Catalysed by transaldolase: tal (LWF01_08245).
8) D-Erythrose 4-phosphate + D-Xylulose 5-phosphate <=> D-Fructose 6-phosphate + D-Glyceraldehyde 3-phosphate. D-Fructose 6-phosphate + D-Glyceraldehyde 3-phosphate <=> D-Erythrose 4-phosphate + D-Xylulose 5-phosphate (R01067, EC 2.2.1.1). Catalysed by transketolase: tkt.
9) D-Fructose 6-phosphate <=> alpha-D-Glucose 6-phosphate. alpha-D-Glucose 6-phosphate <=> D-Fructose 6-phosphate (R13199, EC 5.3.1.9). Catalysed by glucose-6-phosphate isomerase: LWF01_08250.
10) alpha-D-Glucose 6-phosphate <=> beta-D-Glucose 6-phosphate (R02739, EC 5.3.1.9). Catalysed by glucose-6-phosphate isomerase: LWF01_08250.

Glycolysis (Embden-Meyerhof pathway), glucose => pyruvate (module M00001, complete in this genome)
1) alpha-D-Glucose => alpha-D-Glucose 6-phosphate. ATP + alpha-D-Glucose <=> ADP + alpha-D-Glucose 6-phosphate (R01786, EC 2.7.1.2). Catalysed by glucokinase: LWF01_07075, LWF01_07080, LWF01_15340. Alternatively: Polyphosphate + alpha-D-Glucose <=> Polyphosphate + alpha-D-Glucose 6-phosphate (R02189, EC 2.7.1.63). Catalysed by polyphosphate glucokinase: LWF01_06770.
2) alpha-D-Glucose 6-phosphate <=> D-Fructose 6-phosphate. Reaction R13199 (LWF01_08250), as in step 9 of module M00004.
3) D-Fructose 6-phosphate => D-Fructose 1,6-bisphosphate. ATP + D-Fructose 6-phosphate <=> ADP + D-Fructose 1,6-bisphosphate (R00756, EC 2.7.1.11). Catalysed by ATP-dependent phosphofructokinase / diphosphate-dependent phosphofructokinase: LWF01_12405.
4) D-Fructose 1,6-bisphosphate <=> Glycerone phosphate + D-Glyceraldehyde 3-phosphate (R01068, EC 4.1.2.13). Catalysed by fructose-bisphosphate aldolase, class II: LWF01_00355, fbaA (LWF01_00380), fbaA (LWF01_14755).
5) Glycerone phosphate <=> D-Glyceraldehyde 3-phosphate. D-Glyceraldehyde 3-phosphate <=> Glycerone phosphate (R01015, EC 5.3.1.1). Catalysed by triosephosphate isomerase (TIM): tpiA (LWF01_08275), LWF01_18505.
6) D-Glyceraldehyde 3-phosphate <=> 3-Phospho-D-glyceroyl phosphate. D-Glyceraldehyde 3-phosphate + Orthophosphate + NAD+ <=> 3-Phospho-D-glyceroyl phosphate + NADH + H+ (R01061, EC 1.2.1.12). Catalysed by glyceraldehyde 3-phosphate dehydrogenase (phosphorylating): LWF01_07870, gap (LWF01_08285).
7) 3-Phospho-D-glyceroyl phosphate <=> 3-Phospho-D-glycerate. ATP + 3-Phospho-D-glycerate <=> ADP + 3-Phospho-D-glyceroyl phosphate (R01512, EC 2.7.2.3). Catalysed by phosphoglycerate kinase: LWF01_08280.
8) 3-Phospho-D-glycerate <=> 2-Phospho-D-glycerate. 2-Phospho-D-glycerate <=> 3-Phospho-D-glycerate (R01518, EC 5.4.2.11). Catalysed by 2,3-bisphosphoglycerate-dependent phosphoglycerate mutase: LWF01_01880.
9) 2-Phospho-D-glycerate <=> Phosphoenolpyruvate. 2-Phospho-D-glycerate <=> Phosphoenolpyruvate + H2O (R00658, EC 4.2.1.11). Catalysed by enolase 1/2/3: eno (LWF01_11565).
10) Phosphoenolpyruvate => Pyruvate. ATP + Pyruvate <=> ADP + Phosphoenolpyruvate (R00200, EC 2.7.1.40). Catalysed by pyruvate kinase: pyk (LWF01_08490).

Citrate cycle (TCA cycle, Krebs cycle) (module M00009, complete in this genome)
1) Acetyl-CoA + Oxaloacetate <=> Citrate. Citrate + CoA <=> Acetyl-CoA + H2O + Oxaloacetate (R00351, EC 2.3.3.1, 2.3.3.5). Catalysed by citrate synthase: LWF01_10470; 2-methylcitrate synthase: LWF01_12815.
2) Citrate => Isocitrate. Citrate <=> cis-Aconitate + H2O (R01325, EC 4.2.1.3). Catalysed by aconitate hydratase A / 2-methylisocitrate dehydratase: acnA (LWF01_06210). Then: Isocitrate <=> cis-Aconitate + H2O (R01900, EC 4.2.1.3). Catalysed by aconitate hydratase A / 2-methylisocitrate dehydratase: acnA. Alternatively: Citrate <=> Isocitrate (R01324, EC 4.2.1.3). Catalysed by aconitate hydratase A / 2-methylisocitrate dehydratase: acnA.
3) Isocitrate => 2-Oxoglutarate. Isocitrate + NADP+ <=> Oxalosuccinate + NADPH + H+ (R01899, EC 1.1.1.42). Catalysed by isocitrate dehydrogenase: LWF01_11635. Then: Oxalosuccinate <=> 2-Oxoglutarate + CO2 (R00268, EC 1.1.1.42). Catalysed by isocitrate dehydrogenase: LWF01_11635. Alternatively: Isocitrate + NADP+ <=> 2-Oxoglutarate + CO2 + NADPH + H+ (R00267, EC 1.1.1.42). Catalysed by isocitrate dehydrogenase: LWF01_11635.
4) 2-Oxoglutarate + Enzyme N6-(lipoyl)lysine => [Dihydrolipoyllysine-residue succinyltransferase] S-succinyldihydrolipoyllysine. 2-Oxoglutarate + Thiamin diphosphate <=> 3-Carboxy-1-hydroxypropyl-ThPP + CO2 (R00621, EC 1.2.4.2). Catalysed by multifunctional 2-oxoglutarate metabolism enzyme: LWF01_10160. Then: 3-Carboxy-1-hydroxypropyl-ThPP + Enzyme N6-(lipoyl)lysine <=> [Dihydrolipoyllysine-residue succinyltransferase] S-succinyldihydrolipoyllysine + Thiamin diphosphate (R03316, EC 1.2.4.2). Catalysed by multifunctional 2-oxoglutarate metabolism enzyme: LWF01_10160. Alternatively: 2-Oxoglutarate + Enzyme N6-(lipoyl)lysine <=> [Dihydrolipoyllysine-residue succinyltransferase] S-succinyldihydrolipoyllysine + CO2 (R01700, EC 1.2.4.2). Catalysed by multifunctional 2-oxoglutarate metabolism enzyme: LWF01_10160.
5) [Dihydrolipoyllysine-residue succinyltransferase] S-succinyldihydrolipoyllysine => Succinyl-CoA + Enzyme N6-(dihydrolipoyl)lysine. Succinyl-CoA + Enzyme N6-(dihydrolipoyl)lysine <=> CoA + [Dihydrolipoyllysine-residue succinyltransferase] S-succinyldihydrolipoyllysine (R02570, EC 2.3.1.61). Catalysed by multifunctional 2-oxoglutarate metabolism enzyme: LWF01_10160.
6) Enzyme N6-(dihydrolipoyl)lysine => Enzyme N6-(lipoyl)lysine. Enzyme N6-(dihydrolipoyl)lysine + NAD+ <=> Enzyme N6-(lipoyl)lysine + NADH + H+ (R07618, EC 1.8.1.4). Catalysed by dihydrolipoyl dehydrogenase: lpdA (LWF01_06965).
7) Succinyl-CoA <=> Succinate. ATP + Succinate + CoA <=> ADP + Orthophosphate + Succinyl-CoA (R00405, EC 6.2.1.5). Catalysed by succinyl-CoA synthetase alpha subunit: sucD (LWF01_03925); succinyl-CoA synthetase beta subunit: sucC (LWF01_03920).
8) Succinate <=> Fumarate. Quinone + Succinate <=> Hydroquinone + Fumarate (R02164, EC 1.3.5.1). Catalysed by succinate dehydrogenase flavoprotein subunit: LWF01_03430, sdhA (LWF01_12075); succinate dehydrogenase iron-sulfur subunit: LWF01_12080; succinate dehydrogenase cytochrome b subunit: sdhC (LWF01_12065); succinate dehydrogenase membrane anchor subunit: LWF01_12070.
9) Fumarate <=> (S)-Malate. (S)-Malate <=> Fumarate + H2O (R01082, EC 4.2.1.2). Catalysed by fumarate hydratase, class II: LWF01_10970.
10) (S)-Malate => Oxaloacetate. (S)-Malate + NAD+ <=> Oxaloacetate + NADH + H+ (R00342, EC 1.1.1.37). Catalysed by malate dehydrogenase: LWF01_11640. Alternatively: (S)-Malate + Quinone <=> Oxaloacetate + Hydroquinone (R00361, EC 1.1.5.4). Catalysed by malate dehydrogenase (quinone): LWF01_13845.

Methylcitrate cycle (module M00982, complete in this genome)
1) Oxaloacetate + Propanoyl-CoA <=> 2-Methylcitrate. 2-Methylcitrate + CoA <=> Propanoyl-CoA + Oxaloacetate + H2O (R00931, EC 2.3.3.5). Catalysed by 2-methylcitrate synthase: LWF01_12815.
2) 2-Methylcitrate => 2-Methyl-trans-aconitate. Reaction R11263. No gene is listed for this step.
3) 2-Methyl-trans-aconitate => (Z)-But-2-ene-1,2,3-tricarboxylate. Reaction R11264. No gene is listed for this step.
Alternative to steps 2-3: 2-Methylcitrate => (Z)-But-2-ene-1,2,3-tricarboxylate. 2-Methylcitrate <=> (Z)-But-2-ene-1,2,3-tricarboxylate + H2O (R04424, EC 4.2.1.79). Catalysed by 2-methylcitrate dehydratase: LWF01_12825.
4) (Z)-But-2-ene-1,2,3-tricarboxylate <=> (2S,3R)-3-Hydroxybutane-1,2,3-tricarboxylate. (2S,3R)-3-Hydroxybutane-1,2,3-tricarboxylate <=> (Z)-But-2-ene-1,2,3-tricarboxylate + H2O (R04425, EC 4.2.1.99). Catalysed by aconitate hydratase A / 2-methylisocitrate dehydratase: acnA.
5) (2S,3R)-3-Hydroxybutane-1,2,3-tricarboxylate <=> Succinate. (2S,3R)-3-Hydroxybutane-1,2,3-tricarboxylate <=> Pyruvate + Succinate (R00409, EC 4.1.3.30). Catalysed by isocitrate/methylisocitrate lyase: aceA (LWF01_03680); methylisocitrate lyase: prpB (LWF01_12820).
6) Succinate <=> Fumarate. Reaction R02164 (LWF01_03430, sdhA, LWF01_12080, sdhC, LWF01_12070), as in step 8 of module M00009.
7) Fumarate <=> (S)-Malate. Reaction R01082 (LWF01_10970), as in step 9 of module M00009.
8) (S)-Malate => Oxaloacetate. Reaction R00342 (LWF01_11640), as in step 10 of module M00009. Alternatively: Reaction R00361 (LWF01_13845), as in step 10 of module M00009.

Glyoxylate cycle (module M00012, complete in this genome)
1) Acetyl-CoA + Oxaloacetate <=> Citrate. Reaction R00351 (LWF01_10470, LWF01_12815), as in step 1 of module M00009.
2) Citrate => cis-Aconitate. Reaction R01325 (acnA), as in step 2 of module M00009.
3) cis-Aconitate => Isocitrate. Reaction R01900 (acnA), as in step 2 of module M00009.
4) Isocitrate => Glyoxylate. Isocitrate <=> Succinate + Glyoxylate (R00479, EC 4.1.3.1). Catalysed by isocitrate/methylisocitrate lyase: aceA.
5) Acetyl-CoA + Glyoxylate <=> (S)-Malate. (S)-Malate + CoA <=> Acetyl-CoA + H2O + Glyoxylate (R00472, EC 2.3.3.9). Catalysed by malate synthase: aceB (LWF01_03685), aceB (LWF01_15245).
6) (S)-Malate <=> Oxaloacetate. Reaction R00342 (LWF01_11640), as in step 10 of module M00009.

Glycine cleavage system (module M00621, complete in this genome)
1) Glycine + Lipoylprotein <=> [Protein]-S8-aminomethyldihydrolipoyllysine + CO2 (R03425, EC 1.4.4.2). Catalysed by glycine cleavage system P protein (glycine dehydrogenase): gcvP (LWF01_14805).
2) [Protein]-S8-aminomethyldihydrolipoyllysine + Tetrahydrofolate <=> Dihydrolipoylprotein + 5,10-Methylenetetrahydrofolate + Ammonia (R04125, EC 2.1.2.10). Catalysed by glycine cleavage system T protein (aminomethyltransferase): gcvT (LWF01_14800).
3) Dihydrolipoylprotein => Lipoylprotein. Dihydrolipoylprotein + NAD+ <=> Lipoylprotein + NADH + H+ (R03815, EC 1.8.1.4). Catalysed by dihydrolipoyl dehydrogenase: lpdA.
4) From the substrate of step 2: Glycine + Tetrahydrofolate => Ammonia + 5,10-Methylenetetrahydrofolate. Glycine + Tetrahydrofolate + NAD+ <=> 5,10-Methylenetetrahydrofolate + Ammonia + CO2 + NADH + H+ (R01221, EC 1.4.1.27). Catalysed by glycine cleavage system P protein (glycine dehydrogenase): gcvP; dihydrolipoyl dehydrogenase: lpdA; glycine cleavage system T protein (aminomethyltransferase): gcvT; glycine cleavage system H protein: gcvH (LWF01_05790), gcvH (LWF01_14795).

Serine biosynthesis, glycerate-3P => serine (module M00020, complete in this genome)
1) 3-Phospho-D-glycerate => 3-Phosphonooxypyruvate. 3-Phospho-D-glycerate + NAD+ <=> 3-Phosphonooxypyruvate + NADH + H+ (R01513, EC 1.1.1.95). Catalysed by D-3-phosphoglycerate dehydrogenase / 2-oxoglutarate reductase: serA (LWF01_04430).
2) 3-Phosphonooxypyruvate => O-Phospho-L-serine. O-Phospho-L-serine + 2-Oxoglutarate <=> 3-Phosphonooxypyruvate + L-Glutamate (R04173, EC 2.6.1.52). Catalysed by phosphoserine aminotransferase: serC (LWF01_02525).
3) O-Phospho-L-serine => L-Serine. O-Phospho-L-serine + H2O <=> L-Serine + Orthophosphate (R00582, EC 3.1.3.3). Catalysed by phosphoserine phosphatase: serB (LWF01_08105).

Reductive pentose phosphate cycle (Calvin cycle) (module M00165, partly present)
1) CO2 + D-Ribulose 1,5-bisphosphate => 3-Phospho-D-glycerate. Reaction R00024. No gene is listed for this step.
2) 3-Phospho-D-glycerate <=> 3-Phospho-D-glyceroyl phosphate. Reaction R01512 (LWF01_08280), as in step 7 of module M00001.
3) 3-Phospho-D-glyceroyl phosphate <=> D-Glyceraldehyde 3-phosphate. Reaction R01061 (LWF01_07870, gap), as in step 6 of module M00001.
4) D-Glyceraldehyde 3-phosphate <=> Glycerone phosphate. Reaction R01015 (tpiA, LWF01_18505), as in step 5 of module M00001.
5) D-Glyceraldehyde 3-phosphate + Glycerone phosphate <=> D-Fructose 1,6-bisphosphate. Reaction R01068 (LWF01_00355, fbaA), as in step 4 of module M00001.
6) D-Fructose 1,6-bisphosphate => D-Fructose 6-phosphate. D-Fructose 1,6-bisphosphate + H2O <=> D-Fructose 6-phosphate + Orthophosphate (R00762, EC 3.1.3.11). Catalysed by fructose-1,6-bisphosphatase II: glpX (LWF01_10960).
7) D-Fructose 6-phosphate + D-Glyceraldehyde 3-phosphate <=> D-Erythrose 4-phosphate + D-Xylulose 5-phosphate. Reaction R01067 (tkt), as in step 8 of module M00004.
8) D-Erythrose 4-phosphate + Glycerone phosphate => Sedoheptulose 1,7-bisphosphate. Sedoheptulose 1,7-bisphosphate <=> Glycerone phosphate + D-Erythrose 4-phosphate (R01829, EC 4.1.2.13). Catalysed by fructose-bisphosphate aldolase, class II: LWF01_00355, fbaA.
9) From the product of step 7: D-Erythrose 4-phosphate + D-Fructose 6-phosphate <=> Sedoheptulose 7-phosphate + D-Glyceraldehyde 3-phosphate. Reaction R08575 (tal), as in step 7 of module M00004.
10) From the product of step 8: Sedoheptulose 1,7-bisphosphate => Sedoheptulose 7-phosphate. Reaction R01845. No gene is listed for this step.
11) Sedoheptulose 7-phosphate + D-Glyceraldehyde 3-phosphate <=> D-Ribose 5-phosphate + D-Xylulose 5-phosphate. Reaction R01641 (tkt), as in step 6 of module M00004.
12) D-Ribose 5-phosphate <=> D-Ribulose 5-phosphate. Reaction R01056 (LWF01_09750, LWF01_14635, LWF01_18490), as in step 5 of module M00004.
13) From the product of step 11: D-Xylulose 5-phosphate <=> D-Ribulose 5-phosphate. Reaction R01529 (rpe), as in step 4 of module M00004.
14) D-Ribulose 5-phosphate => D-Ribulose 1,5-bisphosphate. Reaction R01523. No gene is listed for this step.

Semi-phosphorylative Entner-Doudoroff pathway, gluconate => glycerate-3P (module M00308, partly present)
1) D-Gluconic acid => 2-Dehydro-3-deoxy-D-gluconate. Reaction R01538. No gene is listed for this step.
2) 2-Dehydro-3-deoxy-D-gluconate => 2-Dehydro-3-deoxy-6-phospho-D-gluconate. ATP + 2-Dehydro-3-deoxy-D-gluconate <=> ADP + 2-Dehydro-3-deoxy-6-phospho-D-gluconate (R01541, EC 2.7.1.45). Catalysed by 2-dehydro-3-deoxygluconokinase: LWF01_15640.
3) 2-Dehydro-3-deoxy-6-phospho-D-gluconate <=> D-Glyceraldehyde 3-phosphate + Pyruvate (R05605, EC 4.1.2.14). Catalysed by 2-dehydro-3-deoxyphosphogluconate aldolase / (4S)-4-hydroxy-2-oxoglutarate aldolase: LWF01_15645.
4) D-Glyceraldehyde 3-phosphate <=> 3-Phospho-D-glyceroyl phosphate. Reaction R01061 (LWF01_07870, gap), as in step 6 of module M00001.
5) 3-Phospho-D-glyceroyl phosphate <=> 3-Phospho-D-glycerate. Reaction R01512 (LWF01_08280), as in step 7 of module M00001.

Further reactions
Acetyl-CoA => Malonyl-CoA. ATP + Acetyl-CoA + HCO3- <=> ADP + Orthophosphate + Malonyl-CoA (R00742, EC 6.4.1.2). Catalysed by acetyl-CoA/propionyl-CoA/long-chain acyl-CoA carboxylase, biotin carboxylase, biotin carboxyl carrier protein: LWF01_11050.
Propanoyl-CoA => (S)-Methylmalonyl-CoA. ATP + Propanoyl-CoA + HCO3- <=> ADP + Orthophosphate + (S)-Methylmalonyl-CoA (R01859, EC 6.4.1.3). Catalysed by acetyl-CoA/propionyl-CoA/long-chain acyl-CoA carboxylase, biotin carboxylase, biotin carboxyl carrier protein: LWF01_11050; propionyl-CoA/long-chain acyl-CoA carboxylase carboxyl transferase subunit: LWF01_11410.
Crotonoyl-CoA <=> (S)-3-Hydroxybutanoyl-CoA. (S)-3-Hydroxybutanoyl-CoA <=> Crotonoyl-CoA + H2O (R03026, EC 4.2.1.150). Catalysed by short-chain-enoyl-CoA hydratase: LWF01_03655.
Acetoacetyl-CoA <=> Acetyl-CoA. 2 Acetyl-CoA <=> CoA + Acetoacetyl-CoA (R00238, EC 2.3.1.9). Catalysed by acetyl-CoA C-acetyltransferase: LWF01_07995, LWF01_09955, LWF01_17765.
Pyruvate => Phosphoenolpyruvate. ATP + Pyruvate + H2O <=> AMP + Phosphoenolpyruvate + Orthophosphate (R00199, EC 2.7.9.2). Catalysed by pyruvate, water dikinase: LWF01_06715.
Pyruvate => Oxaloacetate. ATP + Pyruvate + HCO3- <=> ADP + Orthophosphate + Oxaloacetate (R00344, EC 6.4.1.1). Catalysed by pyruvate carboxylase: LWF01_07120.
Hydrogen peroxide => Oxygen. 2 Hydrogen peroxide <=> Oxygen + 2 H2O (R00009, EC 1.11.1.6). Catalysed by catalase: LWF01_05105.
Glycine => L-Serine. 5,10-Methylenetetrahydrofolate + Glycine + H2O <=> Tetrahydrofolate + L-Serine (R00945, EC 2.1.2.1). Catalysed by glycine hydroxymethyltransferase: glyA (LWF01_12155).
(S)-Malate <=> Pyruvate. (S)-Malate + NAD+ <=> Pyruvate + CO2 + NADH + H+ (R00214, EC 1.1.1.38). Catalysed by malate dehydrogenase (oxaloacetate-decarboxylating): LWF01_15250.
Acetate => Acetyl-CoA. ATP + Acetate + CoA <=> AMP + Diphosphate + Acetyl-CoA (R00235, EC 6.2.1.1). Catalysed by acetyl-CoA synthetase: acs (LWF01_13295), LWF01_17195.
Formate + Tetrahydrofolate => 10-Formyltetrahydrofolate. Tetrahydrofolate + Formate + ATP <=> ADP + Orthophosphate + 10-Formyltetrahydrofolate (R00943, EC 6.3.4.3). Catalysed by formate--tetrahydrofolate ligase: LWF01_07840.
10-Formyltetrahydrofolate => 5,10-Methenyltetrahydrofolate. 5,10-Methenyltetrahydrofolate + H2O <=> 10-Formyltetrahydrofolate + H+ (R01655, EC 3.5.4.9). Catalysed by methylenetetrahydrofolate dehydrogenase (NADP+) / methenyltetrahydrofolate cyclohydrolase: LWF01_12150; methenyltetrahydrofolate cyclohydrolase: LWF01_07845.
5,10-Methenyltetrahydrofolate => 5,10-Methylenetetrahydrofolate. 5,10-Methylenetetrahydrofolate + NADP+ <=> 5,10-Methenyltetrahydrofolate + NADPH (R01220, EC 1.5.1.5). Catalysed by methylenetetrahydrofolate dehydrogenase (NADP+) / methenyltetrahydrofolate cyclohydrolase: LWF01_12150.
5,10-Methylenetetrahydrofolate => 5-Methyltetrahydrofolate. 5-Methyltetrahydrofolate + NAD+ <=> 5,10-Methylenetetrahydrofolate + NADH + H+ (R07168, EC 1.5.1.54). Catalysed by methylenetetrahydrofolate reductase (NADH): LWF01_07835, LWF01_07945.
Propanoyl-CoA => Propenoyl-CoA. Propanoyl-CoA + Oxygen <=> Propenoyl-CoA + Hydrogen peroxide (R12356, EC 1.3.3.6). Catalysed by acyl-CoA oxidase: LWF01_08005.
3-Oxopropanoate => Acetyl-CoA. 3-Oxopropanoate + CoA + NAD+ <=> Acetyl-CoA + CO2 + NADH + H+ (R00705, EC 1.2.1.18, 1.2.1.27). Catalysed by malonate-semialdehyde dehydrogenase (acetylating) / methylmalonate-semialdehyde dehydrogenase: LWF01_18445.
3-Oxopropanoate => Acetyl-CoA. 3-Oxopropanoate + CoA + NADP+ <=> Acetyl-CoA + CO2 + NADPH + H+ (R00706, EC 1.2.1.18). Catalysed by malonate-semialdehyde dehydrogenase (acetylating) / methylmalonate-semialdehyde dehydrogenase: LWF01_18445.
L-Serine => O-Acetyl-L-serine. L-Serine + Acetyl-CoA <=> O-Acetyl-L-serine + CoA (R00586, EC 2.3.1.30). Catalysed by serine O-acetyltransferase: cysE (LWF01_04290), LWF01_19150.
D-Ribose 5-phosphate <=> 5-Phospho-alpha-D-ribose 1-diphosphate. ATP + D-Ribose 5-phosphate <=> AMP + 5-Phospho-alpha-D-ribose 1-diphosphate (R01049, EC 2.7.6.1). Catalysed by ribose-phosphate pyrophosphokinase: LWF01_11605.
Pyruvate => Acetyl-CoA. Pyruvate + CoA + NAD+ <=> Acetyl-CoA + CO2 + NADH + H+ (R00209, EC 1.2.1.104). Catalysed by pyruvate dehydrogenase E1 component: aceE (LWF01_06610), aceE (LWF01_15180); dihydrolipoyl dehydrogenase: lpdA; pyruvate dehydrogenase E2 component (dihydrolipoyllysine-residue acetyltransferase): sucB (LWF01_06960).
Butanoyl-CoA => Crotonoyl-CoA. Butanoyl-CoA + FAD <=> FADH2 + Crotonoyl-CoA (R01175, EC 1.3.3.6). Catalysed by acyl-CoA oxidase: LWF01_08005.
(S)-3-Hydroxybutanoyl-CoA <=> Acetoacetyl-CoA. (S)-3-Hydroxybutanoyl-CoA + NADP+ <=> Acetoacetyl-CoA + NADPH + H+ (R01976, EC 1.1.1.157). Catalysed by 3-hydroxybutyryl-CoA dehydrogenase: LWF01_07130, LWF01_09995, LWF01_13820, LWF01_18495.
2-Oxoglutarate => Succinyl-CoA. 2-Oxoglutarate + CoA + NAD+ <=> Succinyl-CoA + CO2 + NADH + H+ (R08549, EC 1.2.1.105). Catalysed by dihydrolipoyl dehydrogenase: lpdA; multifunctional 2-oxoglutarate metabolism enzyme: LWF01_10160.
alpha-D-Glucose 6-phosphate <=> beta-D-Fructose 6-phosphate (R02740, EC 5.3.1.9). Catalysed by glucose-6-phosphate isomerase: LWF01_08250.
L-Serine => Ammonia + Pyruvate. L-Serine <=> Pyruvate + Ammonia (R00220, EC 4.3.1.17, 4.3.1.19). Catalysed by L-serine dehydratase: LWF01_14790; threonine dehydratase: LWF01_07235, ilvA (LWF01_11010).
Ammonia => Carbamoyl phosphate. ATP + Ammonia + HCO3- <=> ADP + Carbamoyl phosphate + H2O (R00150, EC 2.7.2.2). Catalysed by carbamate kinase: LWF01_00870.
D-Gluconic acid => 6-Phospho-D-gluconate. ATP + D-Gluconic acid <=> ADP + 6-Phospho-D-gluconate (R01737, EC 2.7.1.12). Catalysed by gluconokinase: LWF01_14670.
Formaldehyde => Formate. Formaldehyde + NAD+ + H2O <=> Formate + NADH + H+ (R00604, EC 1.2.1.46). Catalysed by glutathione-independent formaldehyde dehydrogenase: fdhA (LWF01_13980).
Formaldehyde => Formate. S-(Hydroxymethyl)glutathione + NAD+ <=> S-Formylglutathione + NADH + H+ (R06983, EC 1.1.1.284). Catalysed by S-(hydroxymethyl)glutathione dehydrogenase / alcohol dehydrogenase: LWF01_07495, LWF01_10620.

Modules complete in this genome
Serine biosynthesis, glycerate-3P => serine (M00020)
Cysteine biosynthesis, serine => cysteine (M00021)
Citrate cycle, first carbon oxidation, oxaloacetate => 2-oxoglutarate (M00010)
Citrate cycle, second carbon oxidation, 2-oxoglutarate => oxaloacetate (M00011)
Glyoxylate cycle (M00012)
Glycolysis, core module involving three-carbon compounds (M00002)
Pentose phosphate pathway (Pentose phosphate cycle) (M00004)
PRPP biosynthesis, ribose-5P => PRPP (M00005)
Pentose phosphate pathway, oxidative phase, glucose-6P => ribulose-5P (M00006)
Glycolysis (Embden-Meyerhof pathway), glucose => pyruvate (M00001)
Pentose phosphate pathway, non-oxidative phase, fructose-6P => ribose-5P (M00007)
Citrate cycle (TCA cycle, Krebs cycle) (M00009)
Glycine cleavage system (M00621)
Pyruvate oxidation, pyruvate => acetyl-CoA (M00307)
Methylcitrate cycle (M00982)
